One subsystem of AGORA2 Bacillus thuringiensis serovar thuringiensis str T01001, a genome-scale metabolic model of Bacillus thuringiensis serovar thuringiensis str T01001, version 2.01: 22 reactions and 30 genes.

- L-aspartate + ATP → 4-Phospho-L-aspartate + ADP in the cytosol. aspartate kinase, irreversible, encoded by 527025.3.3411.peg or 527025.3.5413.peg.
- L-Aspartate 4-semialdehyde + Nicotinamide adenine dinucleotide phosphate + hydrogenphosphate ⇌ 4-Phospho-L-aspartate + proton + Nicotinamide adenine dinucleotide phosphate - reduced in the cytosol. aspartate-semialdehyde dehydrogenase (EC 1.2.1.11), encoded by 527025.3.3999_2.peg or 527025.3.5412_2.peg.
- Choline + Nicotinamide adenine dinucleotide → betaine aldehyde + proton + Nicotinamide adenine dinucleotide - reduced in the cytosol. choline dehydrogenase (EC 1.1.1.-, 1.1.1.1), encoded by g.2101.peg.3492 or g.2101.peg.5153 or g.2101.peg.3235.
- Hydrogen sulfide + L-serine → L-cysteine + Water in the cytosol. L-Serine hydro-lyase (adding homocysteine), encoded by g.2101.peg.5427.
- O2 + D-proline → 1-pyrroline-2-carboxylate + Hydrogen peroxide + proton in the cytosol. pro-D[c]:oxygen oxidoreductase (deaminating) (EC 1.4.3.3), encoded by g.2101.peg.3248.
- L-serine + 5,6,7,8-Tetrahydrofolate ⇌ Glycine + Water + 5,10-Methylenetetrahydrofolate in the cytosol. Glycine Hydroxymethyltransferase, Reversible (EC 2.1.2.1), encoded by 527025.3.552.peg.
- Glycine + proton + Lipoylprotein → S-Aminomethyldihydrolipoylprotein + Carbon dioxide in the cytosol. glycine-cleavage complex (EC 1.4.4.2), encoded by g.2101.peg.5049 or g.2101.peg.5579.
- S-Aminomethyldihydrolipoylprotein + 5,6,7,8-Tetrahydrofolate → Dihydrolipolprotein + 5,10-Methylenetetrahydrofolate + Ammonium in the cytosol. glycine cleavage complex (EC 2.1.2.10), encoded by (g.2101.peg.5299 and g.2101.peg.2131) or g.2101.peg.6134.
- Dihydrolipolprotein + Nicotinamide adenine dinucleotide → proton + Lipoylprotein + Nicotinamide adenine dinucleotide - reduced in the cytosol. glycine-cleavage complex (EC 1.8.1.4), encoded by (g.2101.peg.2131 and unknown gene) or (g.2101.peg.2131 and g.2101.peg.5579 and g.2101.peg.5049).
- Acetyl-CoA + Glycine → L-2-amino-3-oxobutanoic acid + Coenzyme A in the cytosol. glycine C-acetyltransferase irreversible, encoded by 527025.3.2075_4.peg.
- proton + 3-hydroxypyruvate + Nicotinamide adenine dinucleotide - reduced ⇌ D-glycerate + Nicotinamide adenine dinucleotide in the cytosol. glycerate dehydrogenase (EC 1.1.1.29), encoded by (g.2101.peg.1270 or g.2101.peg.2298) or (g.2101.peg.2298 or g.2101.peg.1270) or (g.2101.peg.1270 or g.2101.peg.2298).
- proton + 3-hydroxypyruvate + Nicotinamide adenine dinucleotide phosphate - reduced ⇌ D-glycerate + Nicotinamide adenine dinucleotide phosphate in the cytosol. Glycerate dehydrogenase (NADP) (EC 1.1.1.79, 1.1.1.81), encoded by (g.2101.peg.2298 or g.2101.peg.1270) or (g.2101.peg.1270 or g.2101.peg.2298).
- L-homoserine + Nicotinamide adenine dinucleotide ⇌ L-Aspartate 4-semialdehyde + proton + Nicotinamide adenine dinucleotide - reduced in the cytosol. homoserine dehydrogenase (NADH) (EC 1.1.1.3), encoded by 527025.3.3554.peg or 527025.3.4165.peg or 527025.3.699.peg.
- L-homoserine + Nicotinamide adenine dinucleotide phosphate ⇌ L-Aspartate 4-semialdehyde + proton + Nicotinamide adenine dinucleotide phosphate - reduced in the cytosol. homoserine dehydrogenase (NADPH) (EC 1.1.1.3), encoded by 527025.3.3554.peg or 527025.3.4165.peg or 527025.3.699.peg.
- ATP + L-homoserine → ADP + proton + O-phosphonato-L-homoserine(2-) in the cytosol. homoserine kinase (EC 2.7.1.39), encoded by 527025.3.3552_6.peg.
- Water + O-phosphonato-L-homoserine(2-) → hydrogenphosphate + L-threonine in the cytosol. Threonine Synthase (EC 4.2.3.1), encoded by 527025.3.3553.peg.
- Nicotinamide adenine dinucleotide + L-threonine → L-2-amino-3-oxobutanoic acid + proton + Nicotinamide adenine dinucleotide - reduced in the cytosol. L-threonine dehydrogenase (EC 1.1.1.103), encoded by 527025.3.2076.peg.
- L-threonine → 2-Oxobutanoate + Ammonium in the cytosol. L-Threonine Deaminase (EC 4.3.1.19), encoded by 527025.3.3445_3.peg or 527025.3.4025_2.peg.
- 3-Phospho-D-glycerate + Nicotinamide adenine dinucleotide ⇌ 3-phosphonatooxypyruvate(3-) + proton + Nicotinamide adenine dinucleotide - reduced in the cytosol. 3-Phospho-D-glycerateNAD+ 2-oxidoreductase (EC 1.1.1.95), encoded by 527025.3.4908.peg.
- 3-phosphonatooxypyruvate(3-) + L-glutamate → 2-Oxoglutarate + O-Phospho-L-serine in the cytosol. Phosphoserine Transaminase (EC 2.6.1.52), encoded by 527025.3.4907_2.peg.
- Water + O2 + Sarcosine → formaldehyde + Glycine + Hydrogen peroxide in the cytosol. sarcosine oxidase (EC 1.5.3.1), encoded by g.2101.peg.3601 and unknown gene.
- D-serine → Ammonium + Pyruvate in the cytosol. d_Serine deaminase (EC 4.3.1.18), encoded by g.2101.peg.2992.

Subsystem: Glycine, serine, alanine, and threonine metabolism